Beta oxidation of di-unsaturated fatty acids (n-6) (peroxisomal) in Homo sapiens
Subsystem of blankName (saracardoso/Metabolic_Models), a genome-scale metabolic model of Homo sapiens. It holds 19 reactions and 11 genes.

reaction | equation | compartment | EC | gene rule | PMID
MAR03301 | linoleoyl-CoA + O2 => H2O2 + trans,cis,cis-2,9,12-octadecatrienoyl-CoA | peroxisome | 1.3.3.6 | ACOX3 or ACOX1 | 8973539, 10407780, 11356167
MAR03302 | H2O + trans,cis,cis-2,9,12-octadecatrienoyl-CoA => (3S)-3-hydroxylinoleoyl-CoA | peroxisome | 4.2.1.17 | HADHA and EHHADH and ECI1 and ECI2 | 9920399, 10407780, 7923814, 9568246
MAR03304 | (3S)-3-hydroxylinoleoyl-CoA + NAD+ => 3-oxolinoleoyl-CoA + H+ + NADH | peroxisome | 1.1.1.35, 1.1.1.211 | ACAA1 and EHHADH and HSD17B4 | 7846063
MAR03305 | 3-oxolinoleoyl-CoA + CoA => acetyl-CoA + cis,cis-palmito-7,10-dienoyl-CoA | peroxisome | 2.3.1.16 | ACAA1 and MYO5B | 10407780, 9920399, 7923814, 9568246
MAR03306 | cis,cis-palmito-7,10-dienoyl-CoA + O2 => H2O2 + trans,cis,cis-2,7,10-hexadecatrienoyl-CoA | peroxisome | 1.3.3.6 | ACOX3 or ACOX1 | 8973539, 10407780, 11356167
MAR03307 | H2O + trans,cis,cis-2,7,10-hexadecatrienoyl-CoA => (3S)-3-hydroxy-cis,cis-palmito-7,10-dienoyl-CoA | peroxisome | 4.2.1.17 | HADHA and EHHADH and ECI1 and ECI2 | 9920399, 9568246, 7923814, 10407780, 7775433, 10407780
MAR03309 | (3S)-3-hydroxy-cis,cis-palmito-7,10-dienoyl-CoA + NAD+ => 3-oxo-cis,cis-7,10-hexadecadienoyl-CoA + H+ + NADH | peroxisome | 1.1.1.35, 1.1.1.211 | ACAA1 and EHHADH and HSD17B4 | 10407780, 7775433
MAR03310 | 3-oxo-cis,cis-7,10-hexadecadienoyl-CoA + CoA => acetyl-CoA + cis,cis-myristo-5,8-dienoyl-CoA | peroxisome | 2.3.1.16 | ACAA1 and MYO5B | 10407780, 9568246, 7923814, 9920399, 7775433, 10407780
MAR03311 | cis,cis-myristo-5,8-dienoyl-CoA + O2 => H2O2 + trans-2-cis,cis-5,8-tetradecatrienoyl-CoA | peroxisome | 1.3.3.6 | ACOX3 or ACOX1 | 8973539, 10407780, 11356167 Closed in the default model.
MAR03312 | H2O + trans-2-cis,cis-5,8-tetradecatrienoyl-CoA => 3(S)-hydroxy-(5Z,8Z)-tetradecadienoyl-CoA | peroxisome | 4.2.1.17 | HADHA and EHHADH and ECI1 and ECI2 | 9920399, 10407780, 7923814, 9568246
MAR03314 | 3(S)-hydroxy-(5Z,8Z)-tetradecadienoyl-CoA + NAD+ => 3-oxo-cis,cis-5,8-tetradecadienoyl-CoA + H+ + NADH | peroxisome | 1.1.1.35, 1.1.1.211 | ACAA1 and EHHADH and HSD17B4 | 11451959
MAR03315 | 3-oxo-cis,cis-5,8-tetradecadienoyl-CoA + CoA => acetyl-CoA + cis,cis-3,6-dodecadienoyl-CoA | peroxisome | 2.3.1.16 | ACAA1 and MYO5B | 10407780, 9920399, 7923814, 9568246
MAR03316 | cis,cis-3,6-dodecadienoyl-CoA => trans,cis-lauro-2,6-dienoyl-CoA | peroxisome | 5.3.3.8 | HADHA and EHHADH and ECI1 and ECI2 | 10407780
MAR03317 | H2O + trans,cis-lauro-2,6-dienoyl-CoA => (3S)-3-hydroxydodec-cis-6-enoyl-CoA | peroxisome | 4.2.1.17 | HADHA and EHHADH and ECI1 and ECI2 | 9920399, 10407780, 7923814, 9568246
MAR03319 | (3S)-3-hydroxydodec-cis-6-enoyl-CoA + NAD+ => 3-oxolaur-6-cis-enoyl-CoA + H+ + NADH | peroxisome | 1.1.1.35, 1.1.1.211 | ACAA1 and EHHADH and HSD17B4 | -
MAR03320 | 3-oxolaur-6-cis-enoyl-CoA + CoA => 4-cis-decenoyl-CoA + acetyl-CoA | peroxisome | 2.3.1.16 | ACAA1 and MYO5B | 7923814, 9920399, 10407780, 9568246
MAR03321 | 4-cis-decenoyl-CoA => 2-trans-4-cis-decadienoyl-CoA + 2 H+ | peroxisome | 1.3.3.6 | ACOX3 or ACOX1 | 8973539, 10407780, 11356167 Closed in the default model.
MAR03322 | 2-trans-4-cis-decadienoyl-CoA + H+ + NADH => NAD+ + trans-3-decenoyl-CoA | peroxisome | 1.3.1.34 | DECR1 or DECR2 | 7775433, 11356164
MAR03323 | (2E)-decenoyl-CoA <=> trans-3-decenoyl-CoA | peroxisome | 5.3.3.8 | HADHA and EHHADH and ECI1 and ECI2 | -